One subsystem of 554.0 (lanl/friendlyNets), a genome-scale metabolic model of Pectobacterium carotovorum: 12 reactions and 12 genes.
The model file names no subsystems; reactions are grouped by the subsystem or pathway that their identifiers have in BiGG, VMH, KEGG or MetaCyc, so a group may be only a fragment of its pathway.

- N-Succinyl-L-2,6-diaminopimelate + 2-Oxoglutarate ⇌ N-Succinyl-L-2-amino-6-oxopimelate + L-Glutamate in the cytosol. N-Succinyl-L-2,6-diaminoheptanedioate:2-oxoglutarate amino-transferase (EC 2.6.1.17), encoded by WP_205948125.1.
- H2O + N-Succinyl-L-2,6-diaminopimelate ⇌ Succinate + LL-2,6-Diaminopimelate in the cytosol. N-Succinyl-LL-2,6-diaminoheptanedioate amidohydrolase (EC 3.5.1.18), encoded by WP_182099363.1.
- LL-2,6-Diaminopimelate ⇌ meso-2,6-Diaminopimelate in the cytosol. LL-2,6-Diaminoheptanedioate 2-epimerase (EC 5.1.1.7), encoded by WP_015842070.1.
- UDP-N-acetylmuramoyl-L-alanyl-D-glutamate + ATP + meso-2,6-Diaminopimelate → UDP-N-acetylmuramoyl-L-alanyl-D-gamma-glutamyl-meso-2-6-diaminopimelate + ADP + Phosphate + H+ in the cytosol. UDP-N-acetylmuramoyl-L-alanyl-D-glutamate:(L)-meso-2,6-diaminoheptanedioate gamma-ligase (ADP-forming) (EC 6.3.2.13), encoded by WP_205947567.1.
- ATP + Ala-Ala + UDP-N-acetylmuramoyl-L-alanyl-D-gamma-glutamyl-meso-2-6-diaminopimelate → ADP + Phosphate + H+ + UDP-N-acetylmuramoyl-L-alanyl-D-glutamyl-6-carboxy-L-lysyl-D-alanyl- D-alanine in the cytosol. UDP-N-acetylmuramoyl-L-alanyl-D-glutamyl-meso-2,6-diaminoheptanedioate:D-alanyl-D-alanine ligase(ADP-forming) (EC 6.3.2.10, 6.3.2.15), encoded by WP_205947568.1.
- H+ + meso-2,6-Diaminopimelate → CO2 + L-Lysine in the cytosol. meso-2,6-diaminoheptanedioate carboxy-lyase (L-lysine-forming) (EC 4.1.1.20), encoded by WP_205947633.1 or WP_205947444.1.
- Pyruvate + L-Aspartate4-semialdehyde ⇌ (2S,4S)-4-Hydroxy-2,3,4,5-tetrahydrodipicolinate + H2O + H+ in the cytosol. L-aspartate-4-semialdehyde hydro-lyase [adding pyruvate and cyclizing; (2S,4S)-4-hydroxy-2,3,4,5-tetrahydrodipicolinate-forming] (EC 4.3.3.7), encoded by WP_012772762.1 or WP_015839426.1 or WP_014916605.1.
- H2O + NADP + tetrahydrodipicolinate ⇌ NADPH + H+ + (2S,4S)-4-Hydroxy-2,3,4,5-tetrahydrodipicolinate in the cytosol. 2,3,4,5-tetrahydrodipicolinate:NADP+ 4-oxidoreductase, encoded by WP_181847218.1.
- H2O + NAD + tetrahydrodipicolinate ⇌ NADH + H+ + (2S,4S)-4-Hydroxy-2,3,4,5-tetrahydrodipicolinate in the cytosol. 2,3,4,5-tetrahydrodipicolinate:NAD+ 4-oxidoreductase (EC 1.17.1.8), encoded by WP_181847218.1.
- L-2-Amino-6-oxopimelate → H2O + H+ + tetrahydrodipicolinate in the cytosol. rxn03012 (EC 3.5.99.-), no gene assigned.
- tetrahydrodipicolinate + H2O + Succinyl-CoA → CoA + N-Succinyl-L-2-amino-6-oxopimelate in the cytosol. Succinyl-CoA:2,3,4,5-tetrahydropyridine-2,6-dicarboxylate N-succinyltransferase (EC 2.3.1.117), encoded by WP_012773627.1.
- NADP + tetrahydrodipicolinate ⇌ NADPH + H+ + Dihydrodipicolinate in the cytosol. 2,3,4,5-Tetrahydrodipicolinate:NADP+ oxidoreductase (EC 1.3.1.26), encoded by WP_181847218.1.

Genes: WP_015842070.1, WP_205947567.1, WP_205947633.1, WP_205947444.1, WP_205948125.1, WP_205947568.1, WP_012773627.1, WP_181847218.1, WP_182099363.1, WP_012772762.1, WP_015839426.1, WP_014916605.1

Subsystem: Lysine biosynthesis